Other Amino Acid Metabolism in Bradyrhizobium japonicum
Subsystem of Bradyrhizobium japonicum (jmcamza/biotech-strains-gems), a genome-scale metabolic model of Bradyrhizobium japonicum. It holds 4 reactions and 6 genes.
The model file names no subsystems; reactions are grouped by the subsystem or pathway that their identifiers have in BiGG, VMH, KEGG or MetaCyc, so a group may be only a fragment of its pathway.

reaction | equation | compartment | EC | gene rule | PMID
Amidase | H2O + Acetamide -> Acetate + Ammonium | cytosol | 3.5.1.4 | WP_014490462.1 or WP_014491168.1 | -
Choline dehydrogenase | Choline + NAD+ -> Betaine aldehyde + H+ + NADH | cytosol | 1.1.1.1 | WP_014497483.1 | -
D amino acid oxidase | D-Alanine + H2O + O2 -> Hydrogen peroxide + Ammonium + Pyruvate | cytosol | 1.4.3.3 | WP_039228606.1 or WP_043900173.1 | -
G glutamyltransferase | L-Alanine + Reduced glutathione -> Cys-Gly + 5 L Glutamyl L alanine | cytosol | 2.3.2.2 | WP_039227594.1 | -

Genes: WP_014490462.1, WP_014491168.1, WP_014497483.1, WP_039228606.1, WP_043900173.1, WP_039227594.1